Transport, Inner Membrane in an organism or community that the file does not name (part 2 of 2)
Subsystem of 428_or_mb1_mdr_rdr_dp_mb2_lib_bz_fix (JorgeAEP/JorgeEspejel_MasterThesis), a genome-scale metabolic model of an organism or community that the file does not name. It holds 249 reactions and 188 genes.
The model file names no subsystems; reactions are grouped by the subsystem or pathway that their identifiers have in BiGG, VMH, KEGG or MetaCyc, so a group may be only a fragment of its pathway.

reaction | equation | compartment | EC | gene rule | PMID
NO3t2pp: Nitrate transport in via proton symport (periplasm) | H+ [periplasm] + Nitrate [periplasm] -> H+ [cytosol] + Nitrate [cytosol] | several | - | IHNGAE_00971 or IHNGAE_01951 | -
OROTt2_2pp: Orotate transport via proton symport (2 H) (periplasm) | 2 H+ [periplasm] + Orotate [periplasm] -> 2 H+ [cytosol] + Orotate [cytosol] | several | - | IHNGAE_01669 | -
PA120abcpp: Phosphatidate transport via ABC system (n-C12:0, periplasm) | ATP [cytosol] + H2O [cytosol] + 1,2-didodecanoyl-sn-glycerol 3-phosphate [cytosol] -> ADP [cytosol] + H+ [cytosol] + 1,2-didodecanoyl-sn-glycerol 3-phosphate [periplasm] + Phosphate [cytosol] | several | - | IHNGAE_03243 or IHNGAE_04546 | -
PA140abcpp: Phosphatidate transport via ABC system (n-C14:0, periplasm) | ATP [cytosol] + H2O [cytosol] + 1,2-ditetradecanoyl-sn-glycerol 3-phosphate [cytosol] -> ADP [cytosol] + H+ [cytosol] + 1,2-ditetradecanoyl-sn-glycerol 3-phosphate [periplasm] + Phosphate [cytosol] | several | - | IHNGAE_03243 or IHNGAE_04546 | -
PA141abcpp: Phosphatidate transport via ABC system (n-C14:1, periplasm) | ATP [cytosol] + H2O [cytosol] + 1,2-ditetradec-7-enoyl-sn-glycerol 3-phosphate [cytosol] -> ADP [cytosol] + H+ [cytosol] + 1,2-ditetradec-7-enoyl-sn-glycerol 3-phosphate [periplasm] + Phosphate [cytosol] | several | - | IHNGAE_03243 or IHNGAE_04546 | -
PA160abcpp: Phosphatidate transport via ABC system (n-C16:0, periplasm) | ATP [cytosol] + H2O [cytosol] + 1,2-dihexadecanoyl-sn-glycerol 3-phosphate [cytosol] -> ADP [cytosol] + H+ [cytosol] + 1,2-dihexadecanoyl-sn-glycerol 3-phosphate [periplasm] + Phosphate [cytosol] | several | - | IHNGAE_03243 or IHNGAE_04546 | -
PA161abcpp: Phosphatidate transport via ABC system (n-C16:1, periplasm) | ATP [cytosol] + H2O [cytosol] + 1,2-dihexadec-9-enoyl-sn-glycerol 3-phosphate [cytosol] -> ADP [cytosol] + H+ [cytosol] + 1,2-dihexadec-9-enoyl-sn-glycerol 3-phosphate [periplasm] + Phosphate [cytosol] | several | - | IHNGAE_03243 or IHNGAE_04546 | -
PA180abcpp: Phosphatidate transport via ABC system (n-C18:0, periplasm) | ATP [cytosol] + H2O [cytosol] + 1,2-dioctadecanoyl-sn-glycerol 3-phosphate [cytosol] -> ADP [cytosol] + H+ [cytosol] + 1,2-dioctadecanoyl-sn-glycerol 3-phosphate [periplasm] + Phosphate [cytosol] | several | - | IHNGAE_03243 or IHNGAE_04546 | -
PA181abcpp: Phosphatidate transport via ABC system (n-C18:1, periplasm) | ATP [cytosol] + H2O [cytosol] + 1,2-dioctadec-11-enoyl-sn-glycerol 3-phosphate [cytosol] -> ADP [cytosol] + H+ [cytosol] + 1,2-dioctadec-11-enoyl-sn-glycerol 3-phosphate [periplasm] + Phosphate [cytosol] | several | - | IHNGAE_03243 or IHNGAE_04546 | -
PE120abcpp: Phosphatidylethanolamine transport via ABC system (n-C12:0, periplasm) | ATP [cytosol] + H2O [cytosol] + Phosphatidylethanolamine (didodecanoyl, n-C12:0) [cytosol] -> ADP [cytosol] + H+ [cytosol] + Phosphatidylethanolamine (didodecanoyl, n-C12:0) [periplasm] + Phosphate [cytosol] | several | - | IHNGAE_03243 or IHNGAE_04546 | -
PE140abcpp: Phosphatidylethanolamine transport via ABC system (n-C14:0, periplasm) | ATP [cytosol] + H2O [cytosol] + Phosphatidylethanolamine (ditetradecanoyl, n-C14:0) [cytosol] -> ADP [cytosol] + H+ [cytosol] + Phosphatidylethanolamine (ditetradecanoyl, n-C14:0) [periplasm] + Phosphate [cytosol] | several | - | IHNGAE_03243 or IHNGAE_04546 | -
PE141abcpp: Phosphatidylethanolamine transport via ABC system (n-C14:1, periplasm) | ATP [cytosol] + H2O [cytosol] + Phosphatidylethanolamine (ditetradec-7-enoyl, n-C14:1) [cytosol] -> ADP [cytosol] + H+ [cytosol] + Phosphatidylethanolamine (ditetradec-7-enoyl, n-C14:1) [periplasm] + Phosphate [cytosol] | several | - | IHNGAE_03243 or IHNGAE_04546 | -
PE160abcpp: Phosphatidylethanolamine transport via ABC system (n-C16:0, periplasm) | ATP [cytosol] + H2O [cytosol] + Phosphatidylethanolamine (dihexadecanoyl, n-C16:0) [cytosol] -> ADP [cytosol] + H+ [cytosol] + Phosphatidylethanolamine (dihexadecanoyl, n-C16:0) [periplasm] + Phosphate [cytosol] | several | - | IHNGAE_03243 or IHNGAE_04546 | -
PE161abcpp: Phosphatidylethanolamine transport via ABC system (n-C16:1, periplasm) | ATP [cytosol] + H2O [cytosol] + Phosphatidylethanolamine (dihexadec-9enoyl, n-C16:1) [cytosol] -> ADP [cytosol] + H+ [cytosol] + Phosphatidylethanolamine (dihexadec-9enoyl, n-C16:1) [periplasm] + Phosphate [cytosol] | several | - | IHNGAE_03243 or IHNGAE_04546 | -
PE180abcpp: Phosphatidylethanolamine transport via ABC system (n-C18:0, periplasm) | ATP [cytosol] + H2O [cytosol] + Phosphatidylethanolamine (dioctadecanoyl, n-C18:0) [cytosol] -> ADP [cytosol] + H+ [cytosol] + Phosphatidylethanolamine (dioctadecanoyl, n-C18:0) [periplasm] + Phosphate [cytosol] | several | - | IHNGAE_03243 or IHNGAE_04546 | -
PE181abcpp: Phosphatidylethanolamine transport via ABC system (n-C18:1, periplasm) | ATP [cytosol] + H2O [cytosol] + Phosphatidylethanolamine (dioctadec-11-enoyl, n-C18:1) [cytosol] -> ADP [cytosol] + H+ [cytosol] + Phosphatidylethanolamine (dioctadec-11-enoyl, n-C18:1) [periplasm] + Phosphate [cytosol] | several | - | IHNGAE_03243 or IHNGAE_04546 | -
PG120abcpp: Phosphatidylglycerol transport via ABC system (n-C12:0, periplasm) | ATP [cytosol] + H2O [cytosol] + Phosphatidylglycerol (didodecanoyl, n-C12:0) [cytosol] -> ADP [cytosol] + H+ [cytosol] + Phosphatidylglycerol (didodecanoyl, n-C12:0) [periplasm] + Phosphate [cytosol] | several | - | IHNGAE_03243 or IHNGAE_04546 | -
PG140abcpp: Phosphatidylglycerol transport via ABC system (n-C14:0, periplasm) | ATP [cytosol] + H2O [cytosol] + Phosphatidylglycerol (ditetradecanoyl, n-C14:0) [cytosol] -> ADP [cytosol] + H+ [cytosol] + Phosphatidylglycerol (ditetradecanoyl, n-C14:0) [periplasm] + Phosphate [cytosol] | several | - | IHNGAE_03243 or IHNGAE_04546 | -
PG141abcpp: Phosphatidylglycerol transport via ABC system (n-C14:1, periplasm) | ATP [cytosol] + H2O [cytosol] + Phosphatidylglycerol (ditetradec-7-enoyl, n-C14:1) [cytosol] -> ADP [cytosol] + H+ [cytosol] + Phosphatidylglycerol (ditetradec-7-enoyl, n-C14:1) [periplasm] + Phosphate [cytosol] | several | - | IHNGAE_03243 or IHNGAE_04546 | -
PG160abcpp: Phosphatidylglycerol transport via ABC system (n-C16:0, periplasm) | ATP [cytosol] + H2O [cytosol] + Phosphatidylglycerol (dihexadecanoyl, n-C16:0) [cytosol] -> ADP [cytosol] + H+ [cytosol] + Phosphatidylglycerol (dihexadecanoyl, n-C16:0) [periplasm] + Phosphate [cytosol] | several | - | IHNGAE_03243 or IHNGAE_04546 | -
PG161abcpp: Phosphatidylglycerol transport via ABC system (n-C16:1, periplasm) | ATP [cytosol] + H2O [cytosol] + Phosphatidylglycerol (dihexadec-9-enoyl, n-C16:1) [cytosol] -> ADP [cytosol] + H+ [cytosol] + Phosphatidylglycerol (dihexadec-9-enoyl, n-C16:1) [periplasm] + Phosphate [cytosol] | several | - | IHNGAE_03243 or IHNGAE_04546 | -
PG180abcpp: Phosphatidylglycerol transport via ABC system (n-C18:0, periplasm) | ATP [cytosol] + H2O [cytosol] + Phosphatidylglycerol (dioctadecanoyl, n-C18:0) [cytosol] -> ADP [cytosol] + H+ [cytosol] + Phosphatidylglycerol (dioctadecanoyl, n-C18:0) [periplasm] + Phosphate [cytosol] | several | - | IHNGAE_03243 or IHNGAE_04546 | -
PG181abcpp: Phosphatidylglycerol transport via ABC system (n-C18:1, periplasm) | ATP [cytosol] + H2O [cytosol] + Phosphatidylglycerol (dioctadec-11-enoyl, n-C18:1) [cytosol] -> ADP [cytosol] + H+ [cytosol] + Phosphatidylglycerol (dioctadec-11-enoyl, n-C18:1) [periplasm] + Phosphate [cytosol] | several | - | IHNGAE_03243 or IHNGAE_04546 | -
PGP120abcpp: Phosphatidylglycerophosphate transport via ABC system (n-C12:0, periplasm) | ATP [cytosol] + H2O [cytosol] + Phosphatidylglycerophosphate (didodecanoyl, n-C12:0) [cytosol] -> ADP [cytosol] + H+ [cytosol] + Phosphatidylglycerophosphate (didodecanoyl, n-C12:0) [periplasm] + Phosphate [cytosol] | several | - | IHNGAE_03243 or IHNGAE_04546 | -
PGP140abcpp: Phosphatidylglycerophosphate transport via ABC system (n-C14:0, periplasm) | ATP [cytosol] + H2O [cytosol] + Phosphatidylglycerophosphate (ditetradecanoyl, n-C14:0) [cytosol] -> ADP [cytosol] + H+ [cytosol] + Phosphatidylglycerophosphate (ditetradecanoyl, n-C14:0) [periplasm] + Phosphate [cytosol] | several | - | IHNGAE_03243 or IHNGAE_04546 | -
PGP141abcpp: Phosphatidylglycerophosphate transport via ABC system (n-C14:1, periplasm) | ATP [cytosol] + H2O [cytosol] + Phosphatidylglycerophosphate (ditetradec-7-enoyl, n-C14:1) [cytosol] -> ADP [cytosol] + H+ [cytosol] + Phosphatidylglycerophosphate (ditetradec-7-enoyl, n-C14:1) [periplasm] + Phosphate [cytosol] | several | - | IHNGAE_03243 or IHNGAE_04546 | -
PGP160abcpp: Phosphatidylglycerophosphate transport via ABC system (n-C16:0, periplasm) | ATP [cytosol] + H2O [cytosol] + Phosphatidylglycerophosphate (dihexadecanoyl, n-C16:0) [cytosol] -> ADP [cytosol] + H+ [cytosol] + Phosphatidylglycerophosphate (dihexadecanoyl, n-C16:0) [periplasm] + Phosphate [cytosol] | several | - | IHNGAE_03243 or IHNGAE_04546 | -
PGP161abcpp: Phosphatidylglycerophosphate transport via ABC system (n-C16:1, periplasm) | ATP [cytosol] + H2O [cytosol] + Phosphatidylglycerophosphate (dihexadec-9-enoyl, n-C16:1) [cytosol] -> ADP [cytosol] + H+ [cytosol] + Phosphatidylglycerophosphate (dihexadec-9-enoyl, n-C16:1) [periplasm] + Phosphate [cytosol] | several | - | IHNGAE_03243 or IHNGAE_04546 | -
PGP180abcpp: Phosphatidylglycerophosphate transport via ABC system (n-C18:0, periplasm) | ATP [cytosol] + H2O [cytosol] + Phosphatidylglycerophosphate (dioctadecanoyl, n-C18:0) [cytosol] -> ADP [cytosol] + H+ [cytosol] + Phosphatidylglycerophosphate (dioctadecanoyl, n-C18:0) [periplasm] + Phosphate [cytosol] | several | - | IHNGAE_03243 or IHNGAE_04546 | -
PGP181abcpp: Phosphatidylglycerophosphate transport via ABC system (n-C18:1, periplasm) | ATP [cytosol] + H2O [cytosol] + Phosphatidylglycerophosphate (dioctadec-11-enoyl, n-C18:1) [cytosol] -> ADP [cytosol] + H+ [cytosol] + Phosphatidylglycerophosphate (dioctadec-11-enoyl, n-C18:1) [periplasm] + Phosphate [cytosol] | several | - | IHNGAE_03243 or IHNGAE_04546 | -
PIt7ipp: Phosphate transport in via three Na+ symporter (periplasm) | 3 Sodium [periplasm] + Phosphate [periplasm] -> 3 Sodium [cytosol] + Phosphate [cytosol] | several | - | IHNGAE_04217 | -
PPA_1pp: Inorganic diphosphatase (one proton translocation) (periplasm) | H2O [cytosol] + Diphosphate [cytosol] -> H+ [periplasm] + 2 Phosphate [cytosol] | several | 3.6.1.1 | IHNGAE_03541 | -
PPAt2pp: H+/Propionate symporter (periplasm) | H+ [periplasm] + Propionate (n-C3:0) [periplasm] -> H+ [cytosol] + Propionate (n-C3:0) [cytosol] | several | - | IHNGAE_03771 | -
PPAt4pp: Na+/Propionate symporter (periplasm) | Sodium [periplasm] + Propionate (n-C3:0) [periplasm] -> Sodium [cytosol] + Propionate (n-C3:0) [cytosol] | several | - | IHNGAE_03771 | -
PPOHt2pp: Propanol transport in via proton symport (periplasm) | H+ [periplasm] + 1-Propanol [periplasm] -> H+ [cytosol] + 1-Propanol [cytosol] | several | - | - | -
PROGLYabcpp: L-Prolinylglycine (Pro-Gly) transport via ABC system (periplasm) | ATP [cytosol] + H2O [cytosol] + L-Prolinylglycine [periplasm] -> ADP [cytosol] + H+ [cytosol] + Phosphate [cytosol] + L-Prolinylglycine [cytosol] | several | - | (IHNGAE_01359 and IHNGAE_01364 and IHNGAE_01365) or (IHNGAE_01359 and IHNGAE_01364 and IHNGAE_01365 and IHNGAE_04994) or (IHNGAE_01363 and IHNGAE_01364 and IHNGAE_01365 and IHNGAE_04994) or (IHNGAE_01364 and IHNGAE_01365 and IHNGAE_01590 and IHNGAE_04994) or (IHNGAE_00142 and IHNGAE_01363 and IHNGAE_01364 and IHNGAE_01365 and IHNGAE_04994) or (IHNGAE_01359 and IHNGAE_01363 and IHNGAE_01364 and IHNGAE_01365 and IHNGAE_04994) | -
PROabcpp: L-proline transport via ABC system (periplasm) | ATP [cytosol] + H2O [cytosol] + L-Proline [periplasm] -> ADP [cytosol] + H+ [cytosol] + Phosphate [cytosol] + L-Proline [cytosol] | several | - | IHNGAE_00767 or (IHNGAE_00638 and IHNGAE_03930) or (IHNGAE_02175 and IHNGAE_03615) | -
PROt2rpp: L-proline reversible transport via proton symport (periplasm) | H+ [periplasm] + L-Proline [periplasm] -> H+ [cytosol] + L-Proline [cytosol] | several | - | IHNGAE_04775 | -
PTRCabcpp: Putrescine transport via ABC system (periplasm) | ATP [cytosol] + H2O [cytosol] + Putrescine [periplasm] -> ADP [cytosol] + H+ [cytosol] + Phosphate [cytosol] + Putrescine [cytosol] | several | 3.6.3.31 | IHNGAE_01370 or IHNGAE_03862 or IHNGAE_04079 or (IHNGAE_02287 and IHNGAE_03862) or (IHNGAE_02287 and IHNGAE_04079) or (IHNGAE_03758 and IHNGAE_04079) or (IHNGAE_02286 and IHNGAE_02287 and IHNGAE_04079) or (IHNGAE_02287 and IHNGAE_03758 and IHNGAE_04079) or (IHNGAE_02834 and IHNGAE_02835 and IHNGAE_02836 and IHNGAE_04079) | -
PYRt2rpp: Pyruvate reversible transport via proton symport (periplasm) | H+ [periplasm] + Pyruvate [periplasm] -> H+ [cytosol] + Pyruvate [cytosol] | several | - | IHNGAE_03771 | -
PYRt4pp: Pyruvate transport via sodium symport | Sodium [periplasm] + Pyruvate [periplasm] -> Sodium [cytosol] + Pyruvate [cytosol] | several | - | IHNGAE_03771 | -
P_XYLtpp: P methyltoluene passive diffusion | P-methyltoluene [periplasm] -> P-methyltoluene [cytosol] | several | - | - | -
QUIN2tpp: Quinate transport (periplasm) | Quinate [periplasm] <-> Quinate [cytosol] | several | - | - | -
QUINtpp: Quinateproton symport transport | H+ [periplasm] + Quinate [periplasm] -> H+ [cytosol] + Quinate [cytosol] | several | - | IHNGAE_04775 | -
RHA100tpp: R 3 Hydroxy acid transport diffusion C100   periplasm | 3 hydroxydecanoic acid [periplasm] <-> 3 hydroxydecanoic acid [cytosol] | several | - | - | -
RHA140tpp: R 3 Hydroxy acid transport diffusion C140   periplasm | 3 Hydroxytetradecanoic acid [periplasm] <-> 3 Hydroxytetradecanoic acid [cytosol] | several | - | - | -
RHA141tpp: R 3 Hydroxy acid transport diffusion C141   periplasm | 3 hydroxy cis myristol 7 en [periplasm] <-> 3 hydroxy cis myristol 7 en [cytosol] | several | - | - | -
RHA50tpp: R 3 Hydroxy acid transport diffusion C50   periplasm | 3 Hydroxypentanoic acid [periplasm] <-> 3 Hydroxypentanoic acid [cytosol] | several | - | - | -
RHA60tpp: R 3 Hydroxy acid transport diffusion C60   periplasm | 3 hydroxyhexanoic acid [periplasm] <-> 3 hydroxyhexanoic acid [cytosol] | several | - | - | -
RHA70tpp: R 3 Hydroxy acid transport diffusion C70   periplasm | 3 hydroxyheptanoic acid [periplasm] <-> 3 hydroxyheptanoic acid [cytosol] | several | - | - | -
RHAP100tpp: R 3 Hydroxyphenyl acid transport diffusion C100   periplasm | 3 Hydroxy 10 phenyldecanoic acid [periplasm] <-> 3 Hydroxy 10 phenyldecanoic acid [cytosol] | several | - | - | -
RHAP70tpp: R 3 Hydroxyphenyl acid transport diffusion C70   periplasm | 3 Hydroxy 7 phenylheptanoic acid [periplasm] <-> 3 Hydroxy 7 phenylheptanoic acid [cytosol] | several | - | - | -
RHAP90tpp: R 3 Hydroxyphenyl acid transport diffusion C90   periplasm | 3 Hydroxy 9 phenylnonanoic acid [periplasm] <-> 3 Hydroxy 9 phenylnonanoic acid [cytosol] | several | - | - | -
RIBabcpp: D-ribose transport via ABC system (periplasm) | ATP [cytosol] + H2O [cytosol] + D-Ribose [periplasm] -> ADP [cytosol] + H+ [cytosol] + Phosphate [cytosol] + D-Ribose [cytosol] | several | 3.6.3.17 | IHNGAE_01692 or IHNGAE_02816 or (IHNGAE_02474 and IHNGAE_02816) or (IHNGAE_02474 and IHNGAE_02475 and IHNGAE_02816) or (IHNGAE_03431 and IHNGAE_03435 and IHNGAE_03436) or (IHNGAE_03431 and IHNGAE_03436 and IHNGAE_03437) or (IHNGAE_03435 and IHNGAE_03436 and IHNGAE_03437) or (IHNGAE_01161 and IHNGAE_01164 and IHNGAE_01165 and IHNGAE_01166) or (IHNGAE_03431 and IHNGAE_03435 and IHNGAE_03436 and IHNGAE_03437) | -
SALCHS4abcpp: Salmochelin S4 transport via ABC system periplasm | ATP [cytosol] + H2O [cytosol] + Salmochelin-S4 [cytosol] -> ADP [cytosol] + H+ [cytosol] + Phosphate [cytosol] + Salmochelin-S4 [periplasm] | several | - | - | -
SALCHSXtpp: Salmochelin SX facilitated transport periplasm | Salmochelin-SX [periplasm] <-> Salmochelin-SX [cytosol] | several | - | - | -
SERtpp: L-serine export via facilitated transport | L-Serine [cytosol] -> L-Serine [periplasm] | several | - | IHNGAE_01882 | -
SO3abcpp: Sulfite transport via ABC system (periplasm) | ATP [cytosol] + H2O [cytosol] + Sulfite [periplasm] -> ADP [cytosol] + H+ [cytosol] + Phosphate [cytosol] + Sulfite [cytosol] | several | - | (IHNGAE_03354 and IHNGAE_03355) or (IHNGAE_03354 and IHNGAE_03355 and IHNGAE_03357) or (IHNGAE_03354 and IHNGAE_03355 and IHNGAE_03356 and IHNGAE_03461) | -
SUCptspp: Sucrose transport via PEP:Pyr  (periplasm) | Phosphoenolpyruvate [cytosol] + Sucrose [periplasm] -> Pyruvate [cytosol] + Sucrose 6-phosphate [cytosol] | several | - | IHNGAE_00817 and IHNGAE_00818 | -
SULFACabcpp: Sulfoacetate transport via ABC system (periplasm) | ATP [cytosol] + H2O [cytosol] + Sulfoacetate [periplasm] -> ADP [cytosol] + H+ [cytosol] + Phosphate [cytosol] + Sulfoacetate [cytosol] | several | - | IHNGAE_01661 or IHNGAE_03392 or IHNGAE_03405 or IHNGAE_03421 or (IHNGAE_01140 and IHNGAE_03325) or (IHNGAE_03392 and IHNGAE_03421) or (IHNGAE_03392 and IHNGAE_03452) or (IHNGAE_03405 and IHNGAE_03422) or (IHNGAE_01140 and IHNGAE_03410 and IHNGAE_03452) or (IHNGAE_01140 and IHNGAE_03452 and IHNGAE_03459) or (IHNGAE_03405 and IHNGAE_03422 and IHNGAE_03452) | -
TARTRDtpp: D Tartrate facilitated transport periplasm | D-tartrate [periplasm] <-> D-tartrate [cytosol] | several | - | - | -
TAURabcpp: Taurine transport via ABC system (periplasm) | ATP [cytosol] + H2O [cytosol] + Taurine [periplasm] -> ADP [cytosol] + H+ [cytosol] + Phosphate [cytosol] + Taurine [cytosol] | several | 3.6.3.36 | IHNGAE_01661 or IHNGAE_03421 or (IHNGAE_01140 and IHNGAE_03325) or (IHNGAE_01140 and IHNGAE_03452 and IHNGAE_03459) | -
TCYNTtpp: Thiocyanate transport via diffusion  periplasm to periplasm | Thiocyanate [periplasm] <-> Thiocyanate [cytosol] | several | - | none (spontaneous) | -
THYMt4pp: Thymine transport out via proton antiport  periplasm | H+ [periplasm] + Thymine [periplasm] -> H+ [cytosol] + Thymine [cytosol] | several | - | IHNGAE_01453 | -
TNTtpp: Trinitrotoluene transport via diffusion  periplasm to cytosol  irreversible | 2 4 6 Trinitrotoluene [periplasm] -> 2 4 6 Trinitrotoluene [cytosol] | several | - | - | -
TOLt2pp: Toluene transport in via proton symport | H+ [periplasm] + Toluene [periplasm] -> H+ [cytosol] + Toluene [cytosol] | several | - | - | -
TREptspp: Trehalose transport via PEP:Pyr PTS (periplasm) | Phosphoenolpyruvate [cytosol] + Trehalose [periplasm] -> Pyruvate [cytosol] + Alpha,alpha'-Trehalose 6-phosphate [cytosol] | several | 2.7.1.69 | IHNGAE_00817 or (IHNGAE_00817 and IHNGAE_00818) | -
TTRCYCt2pp: Tetracycline transport | H+ [periplasm] + Tetracycline [periplasm] -> H+ [cytosol] + Tetracycline [cytosol] | several | - | - | -
URATEtpp: Uric acid transporter | H+ [periplasm] + Urate [periplasm] -> H+ [cytosol] + Urate [cytosol] | several | - | IHNGAE_01666 | -
URAt2pp: Uracil transport in via proton symport (periplasm) | H+ [periplasm] + Uracil [periplasm] -> H+ [cytosol] + Uracil [cytosol] | several | - | IHNGAE_00545 or IHNGAE_01667 | -
UREAtpp: Urea transport via facilitate diffusion (periplasm) | Urea [periplasm] <-> Urea [cytosol] | several | - | - | -
XANt2pp: Xanthine transport in via proton symport (periplasm) | H+ [periplasm] + Xanthine [periplasm] -> H+ [cytosol] + Xanthine [cytosol] | several | - | IHNGAE_01666 or IHNGAE_01667 | -
XYLUt2pp: L-xylulose transport in via proton symport (periplasm) | H+ [periplasm] + L-Xylulose [periplasm] -> H+ [cytosol] + L-Xylulose [cytosol] | several | - | (IHNGAE_00192 and IHNGAE_01794 and IHNGAE_02788) or (IHNGAE_01794 and IHNGAE_02788 and IHNGAE_03268) | -
XYLabcpp: D-xylose transport via ABC system (periplasm) | ATP [cytosol] + H2O [cytosol] + D-Xylose [periplasm] -> ADP [cytosol] + H+ [cytosol] + Phosphate [cytosol] + D-Xylose [cytosol] | several | - | IHNGAE_03432 and IHNGAE_03433 and IHNGAE_03434 | -
XYLt2pp: D-xylose transport in via proton symport (periplasm) | H+ [periplasm] + D-Xylose [periplasm] -> H+ [cytosol] + D-Xylose [cytosol] | several | - | IHNGAE_00610 | -
ZN2t4pp: Zinc transport out via antiport (periplasm) | H+ [periplasm] + Potassium [periplasm] + Zinc [cytosol] -> H+ [cytosol] + Potassium [cytosol] + Zinc [periplasm] | several | - | IHNGAE_03556 and IHNGAE_03776 | -
4HBZt3pp: 4-hydroxybenzoate transport out via antiporter | 4-Hydroxybenzoate [cytosol] + H+ [periplasm] -> 4-Hydroxybenzoate [periplasm] + H+ [cytosol] | several | - | IHNGAE_03123 | -
UHBZ1t_pp: UHBZ1t LPAREN pp RPAREN | 4-Hydroxybenzoate [periplasm] + H+ [periplasm] -> 4-Hydroxybenzoate [cytosol] + H+ [cytosol] | several | - | IHNGAE_02614 | -
AI2abcpp: Autoinducer-2 ABC transporter | ATP [cytosol] + H2O [cytosol] + (2R,4S)-2-methyl-2,3,3,4-tetrahydroxytetrahydrofuran [periplasm] -> ADP [cytosol] + H+ [cytosol] + (2R,4S)-2-methyl-2,3,3,4-tetrahydroxytetrahydrofuran [cytosol] + Phosphate [cytosol] | several | - | IHNGAE_01694 and IHNGAE_03189 | -
AI2tpp: Quorum signal AI-2 exporter | (2R,4S)-2-methyl-2,3,3,4-tetrahydroxytetrahydrofuran [cytosol] -> (2R,4S)-2-methyl-2,3,3,4-tetrahydroxytetrahydrofuran [periplasm] | several | - | IHNGAE_01833 | -
ARBabcpp: L-arabinose transport via ABC system (periplasm) | L-Arabinose [periplasm] + ATP [cytosol] + H2O [cytosol] -> ADP [cytosol] + L-Arabinose [cytosol] + H+ [cytosol] + Phosphate [cytosol] | several | 3.6.3.17 | IHNGAE_02678 | -
ARBt3ipp: L-arabinose transport via proton antiport (periplasm) | L-Arabinose [cytosol] + H+ [periplasm] -> L-Arabinose [periplasm] + H+ [cytosol] | several | - | IHNGAE_01308 or IHNGAE_01655 | -
ARBt2rpp: L-arabinose transport via proton symport (periplasm) | L-Arabinose [periplasm] + H+ [periplasm] -> L-Arabinose [cytosol] + H+ [cytosol] | several | - | IHNGAE_01770 or IHNGAE_05129 | -
ASO4rt2rpp: Arsenate reversible transport via symport (periplasm) | Arsenate [periplasm] + H+ [periplasm] -> Arsenate [cytosol] + H+ [cytosol] | several | - | IHNGAE_04182 | -
ASO4t4pp: Arsenate transporter via sodium antiport (periplasm) | Arsenate [cytosol] + Sodium [periplasm] -> Arsenate [periplasm] + Sodium [cytosol] | several | - | IHNGAE_03389 | -
CA2abc1pp: Calcium transport via ABC system (periplasm) | ATP [cytosol] + Calcium [cytosol] + H2O [cytosol] -> ADP [cytosol] + Calcium [periplasm] + H+ [cytosol] + Phosphate [cytosol] | several | 3.6.3.8 | - | -
CA2abcpp: Calcium transport via ABC system (periplasm) | ATP [cytosol] + Calcium [periplasm] + H2O [cytosol] -> ADP [cytosol] + Calcium [cytosol] + H+ [cytosol] + Phosphate [cytosol] | several | 3.6.3.8 | IHNGAE_03551 | -
CITt3pp: Citrate transport out via proton antiport (periplasm) | Citrate [cytosol] + H+ [periplasm] -> Citrate [periplasm] + H+ [cytosol] | several | - | - | -
CITt4pp_1: Citrate transport via sodium symport  periplasm | Citrate [periplasm] + Sodium [periplasm] -> Citrate [cytosol] + Sodium [cytosol] | several | - | IHNGAE_02185 and IHNGAE_04230 | -
CITtupp: Citrate transport periplasm | Citrate [periplasm] -> Citrate [cytosol] | several | - | IHNGAE_02185 and IHNGAE_04230 | -
CRNDt2rpp: D-carnitine outward transport (H+ antiport) | D-Carnitine [periplasm] + H+ [periplasm] -> D-Carnitine [cytosol] + H+ [cytosol] | several | - | IHNGAE_04775 | -
CRNt8pp: L-carnitine/D-carnitine antiporter (periplasm) | D-Carnitine [cytosol] + L-Carnitine [periplasm] -> D-Carnitine [periplasm] + L-Carnitine [cytosol] | several | - | - | -
CRO4abcpp: Chromate transport via ABC system (periplasm) | ATP [cytosol] + Chromate [periplasm] + H2O [cytosol] -> ADP [cytosol] + Chromate [cytosol] + H+ [cytosol] + Phosphate [cytosol] | several | - | (IHNGAE_03354 and IHNGAE_03355) or (IHNGAE_03354 and IHNGAE_03355 and IHNGAE_03357) or (IHNGAE_03354 and IHNGAE_03355 and IHNGAE_03356 and IHNGAE_03461) | -
CRO4t3pp: Chromate transport out via proton antiport (cytoplasm to periplasm) | Chromate [cytosol] + H+ [periplasm] -> Chromate [periplasm] + H+ [cytosol] | several | - | IHNGAE_02980 or (IHNGAE_02879 and IHNGAE_02880) | -
CYSabcpp: L-cysteine uptake via ABC system (periplasm) | ATP [cytosol] + L-Cysteine [periplasm] + H2O [cytosol] -> ADP [cytosol] + L-Cysteine [cytosol] + H+ [cytosol] + Phosphate [cytosol] | several | 3.6.3.21 | (IHNGAE_00760 and IHNGAE_01697 and IHNGAE_02173) or (IHNGAE_01698 and IHNGAE_01984 and IHNGAE_02174) | -
CYStpp: L-cysteine export via facilitated transport | L-Cysteine [cytosol] -> L-Cysteine [periplasm] | several | - | IHNGAE_01882 or IHNGAE_02968 or IHNGAE_04682 or IHNGAE_04874 or IHNGAE_04946 | -
DARBabcpp: D-arabinose transport via ABC system (periplasm) | D Arabinose [periplasm] + ATP [cytosol] + H2O [cytosol] -> ADP [cytosol] + D Arabinose [cytosol] + H+ [cytosol] + Phosphate [cytosol] | several | - | IHNGAE_02678 | -
DARBt3ipp: D-arabinose transport via proton antiport (periplasm) | D Arabinose [cytosol] + H+ [periplasm] -> D Arabinose [periplasm] + H+ [cytosol] | several | - | IHNGAE_01655 | -
DARBt2rpp: D-arabinose transport via proton symport (periplasm) | D Arabinose [periplasm] + H+ [periplasm] -> D Arabinose [cytosol] + H+ [cytosol] | several | - | IHNGAE_01770 | -
FE2Gabcpp: Iron (II) transport via ABC system (GTP) (periplasm) | Fe2+ [periplasm] + GTP [cytosol] + H2O [cytosol] -> Fe2+ [cytosol] + GDP [cytosol] + H+ [cytosol] + Phosphate [cytosol] | several | - | IHNGAE_03721 or IHNGAE_04032 | -
FE2t4pp: Iron(II) transport out via antiport (periplasm) | Fe2+ [cytosol] + H+ [periplasm] + Potassium [periplasm] -> Fe2+ [periplasm] + H+ [cytosol] + Potassium [cytosol] | several | - | IHNGAE_03556 and IHNGAE_03776 | -
GLYBt2pp: Glycine betaine transport via proton symport (periplasm) | Glycine betaine [periplasm] + H+ [periplasm] -> Glycine betaine [cytosol] + H+ [cytosol] | several | - | IHNGAE_04775 | -
GLYBt3pp: Glycine betaine transport via proton antiport (periplasm) | Glycine betaine [cytosol] + H+ [periplasm] -> Glycine betaine [periplasm] + H+ [cytosol] | several | - | IHNGAE_02895 | -
GTHRDabc2pp: Glutathione export via ABC system (cytoplasm to periplasm) | ATP [cytosol] + Reduced glutathione [cytosol] + H2O [cytosol] -> ADP [cytosol] + Reduced glutathione [periplasm] + H+ [cytosol] + Phosphate [cytosol] | several | - | - | -
GTHRDabcpp: Reduced glutathione via ABC system (periplasm) | ATP [cytosol] + Reduced glutathione [periplasm] + H2O [cytosol] -> ADP [cytosol] + Reduced glutathione [cytosol] + H+ [cytosol] + Phosphate [cytosol] | several | - | IHNGAE_00318 and IHNGAE_01590 and IHNGAE_01593 and IHNGAE_04994 | -
LEUabcpp: L-leucine transport via ABC system (periplasm) | ATP [cytosol] + H2O [cytosol] + L-Leucine [periplasm] -> ADP [cytosol] + H+ [cytosol] + L-Leucine [cytosol] + Phosphate [cytosol] | several | - | (IHNGAE_00638 and IHNGAE_03930) or (IHNGAE_02175 and IHNGAE_03615) or (IHNGAE_01255 and IHNGAE_01259 and IHNGAE_04186 and IHNGAE_04686) or (IHNGAE_01259 and IHNGAE_02850 and IHNGAE_04186 and IHNGAE_04686) or (IHNGAE_01259 and IHNGAE_04186 and IHNGAE_04188 and IHNGAE_04686) or (IHNGAE_01255 and IHNGAE_01259 and IHNGAE_04186 and IHNGAE_04188 and IHNGAE_04686) or (IHNGAE_01258 and IHNGAE_03161 and IHNGAE_04187 and IHNGAE_04188 and IHNGAE_04686) or (IHNGAE_01259 and IHNGAE_01260 and IHNGAE_04186 and IHNGAE_04906 and IHNGAE_04954) or (IHNGAE_01259 and IHNGAE_02850 and IHNGAE_04186 and IHNGAE_04188 and IHNGAE_04686) or (IHNGAE_03161 and IHNGAE_04186 and IHNGAE_04187 and IHNGAE_04188 and IHNGAE_04686) | -
LEUt3pp: L-leucine transport out via proton antiport (periplasm) | H+ [periplasm] + L-Leucine [cytosol] -> H+ [cytosol] + L-Leucine [periplasm] | several | - | IHNGAE_00469 | -
LYSabcpp: L-lysine transport via ABC system (periplasm) | ATP [cytosol] + H2O [cytosol] + L-Lysine [periplasm] -> ADP [cytosol] + H+ [cytosol] + L-Lysine [cytosol] + Phosphate [cytosol] | several | 3.6.3.21 | IHNGAE_00538 or IHNGAE_00758 or IHNGAE_01697 or IHNGAE_01984 or (IHNGAE_00758 and IHNGAE_03319) | -
LYSt3pp: L-lysine transport out via proton antiport (cytoplasm to periplasm) | H+ [periplasm] + L-Lysine [cytosol] -> H+ [cytosol] + L-Lysine [periplasm] | several | - | IHNGAE_05056 | -
MELIBt2pp: Melibiose transport in via symport (periplasm) | H+ [periplasm] + Melibiose [periplasm] -> H+ [cytosol] + Melibiose [cytosol] | several | - | IHNGAE_00610 | -
MELIBt3ipp: Melibiose transport in via antiport (periplasm) | H+ [periplasm] + Melibiose [cytosol] -> H+ [cytosol] + Melibiose [periplasm] | several | - | IHNGAE_01308 or IHNGAE_01655 | -
METabcpp: L-methionine transport via ABC system (periplasm) | ATP [cytosol] + H2O [cytosol] + L-Methionine [periplasm] -> ADP [cytosol] + H+ [cytosol] + L-Methionine [cytosol] + Phosphate [cytosol] | several | - | IHNGAE_03386 or (IHNGAE_02175 and IHNGAE_03615) or (IHNGAE_03077 and IHNGAE_03385) or (IHNGAE_03374 and IHNGAE_03386) | -
METt3pp: L-methionine tranport out via proton antiport (periplasm) | H+ [periplasm] + L-Methionine [cytosol] -> H+ [cytosol] + L-Methionine [periplasm] | several | - | IHNGAE_00469 | -
PHEME2abcpp: Protoheme transport via ABC system  periplasm to cytosol | ATP [cytosol] + H2O [cytosol] + Protoheme [periplasm] -> ADP [cytosol] + H+ [cytosol] + Protoheme [cytosol] + Phosphate [cytosol] | several | - | IHNGAE_00968 and IHNGAE_03781 and IHNGAE_03782 and IHNGAE_03783 | -
PHEMEabcpp: Protoheme transport via ABC system (periplasm) | ATP [cytosol] + H2O [cytosol] + Protoheme [cytosol] -> ADP [cytosol] + H+ [cytosol] + Protoheme [periplasm] + Phosphate [cytosol] | several | 3.6.3.41 | IHNGAE_01471 | -
SPMDabcpp: Spermidine transport via ABC system (periplasm) | ATP [cytosol] + H2O [cytosol] + Spermidine [periplasm] -> ADP [cytosol] + H+ [cytosol] + Phosphate [cytosol] + Spermidine [cytosol] | several | 3.6.3.31 | IHNGAE_03862 or IHNGAE_04079 or (IHNGAE_02287 and IHNGAE_03862) or (IHNGAE_02834 and IHNGAE_02835 and IHNGAE_02836 and IHNGAE_04079) | -
SPMDt3pp: Spermidine transport out via proton antiport (periplasm) | H+ [periplasm] + Spermidine [cytosol] -> H+ [cytosol] + Spermidine [periplasm] | several | - | - | -
THRabcpp: L-threonine transport via ABC system (periplasm) | ATP [cytosol] + H2O [cytosol] + L-Threonine [periplasm] -> ADP [cytosol] + H+ [cytosol] + Phosphate [cytosol] + L-Threonine [cytosol] | several | - | (IHNGAE_01255 and IHNGAE_01259 and IHNGAE_04186 and IHNGAE_04686) or (IHNGAE_01255 and IHNGAE_01259 and IHNGAE_04186 and IHNGAE_04188 and IHNGAE_04686) or (IHNGAE_01259 and IHNGAE_02850 and IHNGAE_04186 and IHNGAE_04188 and IHNGAE_04686) or (IHNGAE_03161 and IHNGAE_04186 and IHNGAE_04187 and IHNGAE_04188 and IHNGAE_04686) | -
THRt2pp: L-threonine efflux transport via proton antiport (periplasm) | H+ [periplasm] + L-Threonine [cytosol] -> H+ [cytosol] + L-Threonine [periplasm] | several | - | IHNGAE_02535 or IHNGAE_03664 or IHNGAE_04436 or IHNGAE_05001 | -
VALabcpp: L-valine transport via ABC system (periplasm) | ATP [cytosol] + H2O [cytosol] + L-Valine [periplasm] -> ADP [cytosol] + H+ [cytosol] + Phosphate [cytosol] + L-Valine [cytosol] | several | - | (IHNGAE_02175 and IHNGAE_03615) or (IHNGAE_01255 and IHNGAE_01259 and IHNGAE_04186 and IHNGAE_04686) or (IHNGAE_01255 and IHNGAE_01259 and IHNGAE_04186 and IHNGAE_04188 and IHNGAE_04686) or (IHNGAE_01258 and IHNGAE_03161 and IHNGAE_04187 and IHNGAE_04188 and IHNGAE_04686) or (IHNGAE_01259 and IHNGAE_01260 and IHNGAE_04186 and IHNGAE_04906 and IHNGAE_04954) or (IHNGAE_01259 and IHNGAE_02850 and IHNGAE_04186 and IHNGAE_04188 and IHNGAE_04686) or (IHNGAE_03161 and IHNGAE_04186 and IHNGAE_04187 and IHNGAE_04188 and IHNGAE_04686) | -
VALt3pp: L-valine transport out via proton antiport (periplasm) | H+ [periplasm] + L-Valine [cytosol] -> H+ [cytosol] + L-Valine [periplasm] | several | - | IHNGAE_00233 | -
VALt2rpp: L-valine reversible transport via proton symport (periplasm) | H+ [periplasm] + L-Valine [periplasm] -> H+ [cytosol] + L-Valine [cytosol] | several | - | IHNGAE_00233 | -